Escherichia coli str. K-12 substr. MG1655 (brsynth/rpExtractSink): seed:Proline Synthesis/Glutamate to Proline
Organism: Escherichia coli K-12
5 reactions and 4 genes.
The model file names no subsystems; reactions are grouped by the subsystem or pathway that their identifiers have in BiGG, VMH, KEGG or MetaCyc, so a group may be only a fragment of its pathway.

reaction | equation | compartment | EC | gene rule | PMID
RA9996BE5 | H(+) + NH4(+) + 2-oxoglutarate + NADPH <-> H2O + NADP(+) + L-glutamate | cytoplasm | 1.4.1.13, 1.4.1.3, 1.4.1.4 | DHE4_ECOLI | -
RBA1EB653 | ATP + L-glutamate -> L-gamma-glutamyl phosphate(2-) + ADP | cytoplasm | 2.7.2.11 | PROB_ECOLI | -
R83963088 | H(+) + L-gamma-glutamyl phosphate(2-) + NADPH -> L-glutamate 5-semialdehyde + NADP(+) + phosphate | cytoplasm | 1.2.1.41 | PROA_ECOLI | -
RF471B1E2 | L-glutamate 5-semialdehyde -> H(+) + 1-pyrroline-5-carboxylate + H2O | cytoplasm | - | none (spontaneous) | -
R75258D52 | 2 H(+) + 1-pyrroline-5-carboxylate + NADPH -> L-proline + NADP(+) | cytoplasm | 1.5.1.2 | P5CR_ECOLI | -

Genes: P5CR_ECOLI, PROA_ECOLI, DHE4_ECOLI, PROB_ECOLI